Biotin metabolism in Homo sapiens
Subsystem of blankName (saracardoso/Metabolic_Models), a genome-scale metabolic model of Homo sapiens. It holds 14 reactions and 4 genes.

1. MAR07662, EC 3.5.1.12
   biocytin + H2O → biotin + lysine  (nucleus)
   Genes: BTD

2. MAR07663, EC 3.5.1.12
   biocytin + H2O → biotin + lysine  (extracellular)
   Genes: BTD

3. MAR07661, EC 3.5.1.12
   biocytin + H2O → biotin + lysine  (cytosol)
   Genes: BTD

4. MAR07668, EC 6.3.4.9, 6.3.4.10, 6.3.4.11, 6.3.4.15
   ATP + biotin + H+ → biotinyl-5-AMP + PPi  (cytosol)
   Genes: HLCS

5. MAR07670, EC 6.3.4.9, 6.3.4.10, 6.3.4.11, 6.3.4.15
   apoC-lys + biotinyl-5-AMP → AMP + apoC-lys_btn + H+  (cytosol)
   Genes: HLCS

6. MAR07671, EC 3.4.-.-
   apoC-lys_btn + H2O → MAM00185c + biocytin  (cytosol)

7. MAR07669
   MAM00185c + lysine → apoC-lys + H+ + H2O  (cytosol)

8. MAR07672, EC 6.3.4.14
   apoC-lys_btn + ATP + HCO3- → ADP + carboxybiotin-carboxyl-carrier + H+ + Pi  (cytosol)
   Genes: ACACB or ACACA

9. MAR07673, EC 6.4.1.2
   acetyl-CoA + carboxybiotin-carboxyl-carrier → apoC-lys_btn + malonyl-CoA  (cytosol)
   Genes: ACACB or ACACA

10. Apocarboxylase Formation, Mitochondrial
   lysine + MAM00185m → H+ + H2O + apoC-lys  (mitochondria)

11. Holocarboxylase Synthestase (Biotin Protein Ligase), Mitochondrial, EC 3.5.1.12
   apoC-lys + biotinyl-5-AMP → AMP + H+ + apoC-lys_btn  (mitochondria)
   Genes: HLCS

12. Proteolysis of ApoC-Lys-Biotin, Mitochondrial
   H2O + apoC-lys_btn → MAM00185m + biocytin  (mitochondria)

13. Biotinidase (Biotin), Mitochondrial, EC 3.5.1.12
   H2O + biocytin → lysine + biotin  (mitochondria)
   Genes: BTD
   Evidence: PMID 12459313, 15059618

14. Biotin-[Acetyl Coenzyme A-Carboxylase] Ligase, Mitochondrial, EC 6.3.4.15
   ATP + H+ + biotin → PPi + biotinyl-5-AMP  (mitochondria)
   Genes: HLCS
   Evidence: PMID 12459313, 7842009